One subsystem of Path2Models BMID000000140966, a genome-scale metabolic model of Chloroflexus aurantiacus (strain ATCC 29366 / DSM 635 / J-10-fl): 37 reactions and 43 genes.
The model assigns no subsystems; reactions are grouped by the KEGG pathway of their KEGG reaction, so a group may be only a fragment of its pathway. Arrows are two-way because the pipeline did not curate directions.

reaction | equation | compartment | EC | gene rule | PMID
ATP:L-aspartate 4-phosphotransferase | ATP + L-aspartate(1-) ⇌ 4-phosphonato-L-aspartic acid(2-) + ADP | intracellular | 2.7.2.4 | Caur_1964 or MetaCyc_GIXU_511_MONOMER or MetaCyc_GIXU_1990_MONOMER | -
L-Aspartate-4-semialdehyde:NADP+ oxidoreductase (phosphorylating) | H(+) + 4-phosphonato-L-aspartic acid(2-) + NADPH ⇌ L-aspartate 4-semialdehyde + NADP(+) + phosphate | intracellular | 1.2.1.11 | Caur_0217 or MetaCyc_GIXU_219_MONOMER | -
L-Homoserine:NAD+ oxidoreductase | H(+) + NADH(2-) + L-aspartate 4-semialdehyde ⇌ L-homoserine zwitterion + NAD(+) | intracellular | 1.1.1.3 | Caur_1922 or Caur_3338 | -
L-homoserine:NADP+ oxidoreductase | H(+) + L-aspartate 4-semialdehyde + NADPH ⇌ L-homoserine zwitterion + NADP(+) | intracellular | 1.1.1.3 | Caur_1922 or Caur_3338 or MetaCyc_GIXU_1948_MONOMER or MetaCyc_GIXU_3386_MONOMER | -
Acetyl-CoA:L-homoserine O-acetyltransferase | CoA + O-acetyl-L-homoserine zwitterion ⇌ acetyl-CoA(4-) + L-homoserine zwitterion | intracellular | 2.3.1.31 | Caur_3472 or MetaCyc_GIXU_3521_MONOMER | -
acetyl-CoA:L-serine O-acetyltransferase | CoA + O-acetyl-L-serine zwitterion ⇌ acetyl-CoA(4-) + L-serine | intracellular | 2.3.1.30 | Caur_1642 or Caur_1841 or MetaCyc_GIXU_1663_MONOMER or MetaCyc_GIXU_1866_MONOMER | -
L-serine hydro-lyase (adding homocysteine; L-cystathionine-forming) | H2O + L-cystathionine dizwitterion ⇌ homocysteine zwitterion + L-serine | intracellular | 4.2.1.22 | MetaCyc_GIXU_1360_MONOMER or MetaCyc_GIXU_3539_MONOMER | -
5-Methyltetrahydrofolate:L-homocysteine S-methyltransferase | L-methionine zwitterion + (6S)-5,6,7,8-tetrahydrofolate ⇌ homocysteine zwitterion + 5-methyltetrahydrofolate(2-) | intracellular | 2.1.1.13, 2.1.1.14 | Caur_3914 or Caur_3087 or MetaCyc_GIXU_3970_MONOMER | -
L-cystathionine L-homocysteine-lyase (deaminating; pyruvate-forming) | H2O + L-cystathionine dizwitterion ⇌ homocysteine zwitterion + NH4(+) + pyruvate | intracellular | 4.4.1.8 | Caur_1646 or MetaCyc_GIXU_1479_MONOMER | -
S-Adenosyl-L-homocysteine hydrolase | S-adenosyl-L-homocysteine + H2O ⇌ homocysteine zwitterion + adenosine | intracellular | 3.3.1.1 | Caur_3021 or MetaCyc_GIXU_3070_MONOMER | -
S-Adenosyl-L-methionine:L-homocysteine S-methyltransferase | H(+) + S-adenosyl-L-homocysteine + L-methionine zwitterion ⇌ homocysteine zwitterion + S-adenosyl-L-methionine | intracellular | 2.1.1.-, 2.1.1.10 | Caur_3087 or Caur_3914 or MetaCyc_GIXU_3136_MONOMER | -
ATP:L-methionine S-adenosyltransferase | H2O + ATP + L-methionine zwitterion ⇌ diphosphate(3-) + S-adenosyl-L-methionine + phosphate | intracellular | 2.5.1.6 | Caur_3020 or MetaCyc_GIXU_3069_MONOMER | -
S-Adenosyl-L-methionine:DNA (cytosine-5-)-methyltransferase | H(+) + a DNA 5-methylcytosine + S-adenosyl-L-homocysteine ⇌ DNA-Cytosines + S-adenosyl-L-methionine | intracellular | 2.1.1.37 | Caur_2921 | -
O4-succinyl-L-homoserine:hydrogen sulfide S-(3-amino-3-carboxypropyl)transferase | O-succinyl-L-homoserinate(1-) + hydrogen sulfide ⇌ homocysteine zwitterion + succinate(2-) | intracellular | 2.5.1.-, 2.5.1.48, 4.2.99.9 | Caur_1458 or Caur_1877 | -
O-acetyl-L-homoserine acetate-lyase (L-homocysteine forming) | H(+) + thioredoxin + trioxidosulfanidosulfate(1-) + O-acetyl-L-homoserine zwitterion ⇌ homocysteine zwitterion + thioredoxin disulfide + acetate + HSO(3)(-) | intracellular | 2.5.1.49 | Caur_1458 or Caur_1877 or Caur_3471 | -
O3-acetyl-L-serine:hydrogen-sulfide 2-amino-2-carboxyethyltransferase | acetate + L-cysteine zwitterion ⇌ O-acetyl-L-serine zwitterion + hydrogen sulfide | intracellular | 2.5.1.47, 2.5.1.49, 2.5.1.65, 4.2.99.8 | Caur_1341 or Caur_3489 or MetaCyc_GIXU_1360_MONOMER or MetaCyc_GIXU_3539_MONOMER | -
O3-Acetyl-L-serine acetate-lyase (adding hydrogen sulfide) | H(+) + S-sulfo-L-cysteine + acetate ⇌ trioxidosulfanidosulfate(1-) + O-acetyl-L-serine zwitterion | intracellular | 2.5.1.47, 2.5.1.48 | Caur_3489 or MetaCyc_GIXU_1360_MONOMER or MetaCyc_GIXU_3539_MONOMER | -
3-Mercaptopyruvate:cyanide sulfurtransferase | pyruvate + trioxidosulfanidosulfate(1-) ⇌ 3-mercaptopyruvate + HSO(3)(-) | intracellular | 2.8.1.2 | Caur_3487 | -
L-cysteine:2-oxoglutarate aminotransferase | 2-oxoglutarate + L-cysteine zwitterion ⇌ 3-mercaptopyruvate + glutamate(1-) | intracellular | 2.6.1.1 | Caur_2355 | -
3-Mercaptolactate:NAD+ oxidoreductase | H(+) + NADH(2-) + 3-mercaptopyruvate ⇌ NAD(+) + 3-Mercaptolactate | intracellular | 1.1.1.27 | Caur_1675 | -
L-Cysteine:2-oxoglutarate aminotransferase | 2-oxoglutarate + L-cysteine zwitterion ⇌ 3-mercaptopyruvate + L-glutamate | intracellular | 2.6.1.1, 2.6.1.3 | Caur_2355 | -
L-cysteate:2-oxoglutarate aminotransferase | 2-oxoglutarate + L-cysteate(1-) ⇌ 3-sulfonatopyruvate(2-) + L-glutamate | intracellular | 2.6.1.1 | Caur_2355 | -
3-sulfino-L-alanine:2-oxoglutarate aminotransferase | 2-oxoglutarate + 3-sulfino-L-alanine ⇌ 3-sulfinyl-pyruvate + L-glutamate | intracellular | 2.6.1.-, 2.6.1.1 | Caur_2355 | -
L-Cysteine hydrogen-sulfide-lyase (deaminating; pyruvate-forming) | H2O + L-cysteine zwitterion ⇌ H(+) + NH4(+) + pyruvate + hydrogen sulfide | intracellular | 4.1.99.1, 4.4.1.1, 4.4.1.8 | Caur_1646 | -
O-acetyl-L-homoserine:hydrogen sulfide S-(3-amino-3-carboxypropyl)transferase | O-acetyl-L-homoserine zwitterion + hydrogen sulfide ⇌ homocysteine zwitterion + acetate | intracellular | 2.5.1.49, 4.2.99.10, 4.2.99.8 | Caur_3471 or Caur_1458 or Caur_1877 or MetaCyc_GIXU_3970_MONOMER or MetaCyc_GIXU_3520_MONOMER | -
O-Acetyl-L-homoserine succinate-lyase (adding cysteine) | H(+) + acetate + L-cystathionine dizwitterion ⇌ L-cysteine zwitterion + O-acetyl-L-homoserine zwitterion | intracellular | 2.5.1.48, 2.5.1.49, 4.2.99.9 | Caur_1458 or Caur_1877 | -
O-Succinyl-L-homoserine succinate-lyase (adding cysteine) | H(+) + succinate(2-) + L-cystathionine dizwitterion ⇌ L-cysteine zwitterion + O-succinyl-L-homoserinate(1-) | intracellular | 2.5.1.48, 4.2.99.9 | Caur_1458 or Caur_1877 or MetaCyc_GIXU_1479_MONOMER | -
L-cystathionine cysteine-lyase (deaminating; 2-oxobutanoate-forming) | H2O + L-cystathionine dizwitterion ⇌ NH4(+) + 2-oxobutanoate + L-cysteine zwitterion | intracellular | 4.4.1.1 | MetaCyc_GIXU_1360_MONOMER | -
L-methionine methanethiol-lyase (deaminating;2-oxobutanoate-forming) | H2O + L-methionine zwitterion ⇌ NH4(+) + 2-oxobutanoate + methanethiol | intracellular | 4.4.1.11 | Caur_3273 or MetaCyc_GIXU_3321_MONOMER | -
O-Succinyl-L-homoserine succinate-lyase (deaminating; 2-oxobutanoate-forming) | H(+) + H2O + O-succinyl-L-homoserinate(1-) ⇌ 2 H(+) + NH4(+) + 2-oxobutanoate + succinate(2-) | intracellular | 2.5.1.48, 4.2.99.9 | Caur_1458 or Caur_1877 or MetaCyc_GIXU_1479_MONOMER | -
L-Cystine L-Cysteine-lyase (deaminating) | H2O + L-cystine zwitterion ⇌ NH4(+) + pyruvate + 3-disulfanyl-L-alanine zwitterion | intracellular | 4.4.1.1, 4.4.1.8 | Caur_1646 | -
Trimethylaminoacetate:L-homosysteine S-methyltransferase | homocysteine zwitterion + betaine ⇌ N,N-dimethylglycine zwitterion + L-methionine zwitterion | intracellular | 2.1.1.5 | Caur_3087 or Caur_3914 | -
5-Methyltetrahydropteroyltri-L-glutamate:L-homocysteine S-methyltransferase | homocysteine zwitterion + 5-methyltetrahydropteroyltri-L-glutamate(4-) ⇌ tetrahydropteroyltri-L-glutamate(4-) + L-methionine zwitterion | intracellular | 2.1.1.14 | Caur_3087 or Caur_3914 or MetaCyc_GIXU_3136_MONOMER or MetaCyc_GIXU_3970_MONOMER | -
S-(5-deoxy-D-ribos-5-yl)-L-homocysteine homocysteine-lyase [(4S)-4,5-dihydroxypentan-2,3-dione-forming] | homocysteine zwitterion + (S)-4,5-dihydroxypentane-2,3-dione ⇌ S-(5-deoxy-D-ribos-5-yl)-L-homocysteine zwitterion | intracellular | 4.4.1.21 | - | -
S-Adenosyl-L-homocysteine homocysteinylribohydrolase | adenine + S-(5-deoxy-D-ribos-5-yl)-L-homocysteine zwitterion ⇌ S-adenosyl-L-homocysteine + H2O | intracellular | 3.2.2.9 | - | -
5-Methylthio-5-deoxy-D-ribose-1-phosphate ketol-isomerase | S-methyl-5-thio-alpha-D-ribose 1-phosphate(2-) ⇌ S-methyl-5-thio-D-ribulose 1-phosphate(2-) | intracellular | 5.3.1.23 | Caur_3025 or MetaCyc_GIXU_3074_MONOMER | -
S-methyl-5'-thioadenosine:phosphate S-methyl-5-thio-alpha-D-ribosyl-transferase | adenine + S-methyl-5-thio-alpha-D-ribose 1-phosphate(2-) ⇌ 5'-S-methyl-5'-thioadenosine + phosphate | intracellular | 2.4.2.28 | Caur_3616 or MetaCyc_GIXU_3669_MONOMER | -

Genes: Caur_1964, MetaCyc_GIXU_511_MONOMER, MetaCyc_GIXU_1990_MONOMER, Caur_0217, MetaCyc_GIXU_219_MONOMER, Caur_1922, Caur_3338, MetaCyc_GIXU_1948_MONOMER, MetaCyc_GIXU_3386_MONOMER, Caur_3025, MetaCyc_GIXU_3074_MONOMER, Caur_3616, MetaCyc_GIXU_3669_MONOMER, Caur_3914, Caur_3087, MetaCyc_GIXU_3970_MONOMER, Caur_1646, MetaCyc_GIXU_1479_MONOMER, Caur_3020, MetaCyc_GIXU_3069_MONOMER, Caur_3021, MetaCyc_GIXU_3070_MONOMER, Caur_2921, MetaCyc_GIXU_3136_MONOMER, Caur_1458, Caur_1877, Caur_3273, MetaCyc_GIXU_3321_MONOMER, Caur_1341, Caur_3489, MetaCyc_GIXU_1360_MONOMER, MetaCyc_GIXU_3539_MONOMER, Caur_1642, Caur_1841, MetaCyc_GIXU_1663_MONOMER, MetaCyc_GIXU_1866_MONOMER, Caur_2355, Caur_3487, Caur_1675, Caur_3472, MetaCyc_GIXU_3521_MONOMER, Caur_3471, MetaCyc_GIXU_3520_MONOMER

Subsystem: Cysteine and methionine metabolism